L-lysine degradation X in Isoalcanivorax pacificus
Subsystem of Alcanivorax-pacificus (paromita98/RECONSTRUCTION-OF-GENOME-SCALE-METABOLIC-MODEL), a genome-scale metabolic model of Isoalcanivorax pacificus. It holds 9 reactions and 14 genes.

- H+ + L-Lysine -> CO2 + Cadaverine in the cytosol. L-lysine carboxy-lyase (cadaverine-forming) (EC 4.1.1.18), no gene assigned.
- 2 H+ + NADH + beta-Alanine <-> H2O + NAD + 3-Aminopropanal in the cytosol. 3-aminopropanal:NAD+ oxidoreductase (EC 1.2.1.5), encoded by NZ_CP004387_1_122227_120842 or NZ_CP004387_1_1313440_1312046 or NZ_CP004387_1_1556280_1557737 or NZ_CP004387_1_1605592_1607118 or NZ_CP004387_1_2084304_2082997 or NZ_CP004387_1_773321_771885.
- 2-Oxoglutarate + Putrescine -> L-Glutamate + 4-Aminobutanal in the cytosol. putrescine:2-oxoglutarate aminotransferase (EC 2.6.1.82), encoded by NZ_CP004387_1_1332490_1331315.
- 2-Oxoglutarate + 5-Aminopentanoate <-> L-Glutamate + 5-Oxopentanoate in the cytosol. 5-Aminopentanoate:2-oxoglutarate aminotransferase (EC 2.6.1.48), encoded by NZ_CP004387_1_770603_769398.
- H2O + NAD + 5-Oxopentanoate <-> 2 H+ + NADH + Glutarate in the cytosol. glutarate-semialdehyde:NAD+ oxidoreductase (EC 1.2.1.20), encoded by NZ_CP004387_1_1313383_1312028 or NZ_CP004387_1_1556292_1557737 or NZ_CP004387_1_1605592_1607118 or NZ_CP004387_1_2756775_2758070 or NZ_CP004387_1_2840648_2839215 or NZ_CP004387_1_732242_733525 or NZ_CP004387_1_773321_771885.
- H2O + NAD + 4-Aminobutanal -> 2 H+ + NADH + GABA in the cytosol. 4-aminobutanal:NAD+ 1-oxidoreductase (EC 1.2.1.3, 1.1.1.70), encoded by NZ_CP004387_1_122227_120842 or NZ_CP004387_1_1313440_1312046 or NZ_CP004387_1_1556292_1557737 or NZ_CP004387_1_1605592_1607118 or NZ_CP004387_1_2084304_2082997 or NZ_CP004387_1_773321_771885.
- 4-Aminobutanal <-> H2O + 1-Pyrroline in the cytosol. rxn05118 (EC 2.6.1.82), encoded by NZ_CP004387_1_1332490_1331315.
- 2 H2O + NAD + 1-Pyrroline -> 2 H+ + NADH + GABA in the cytosol. 1-pyrroline dehydrogenase (EC 1.2.1.19, 1.5.1.35), encoded by NZ_CP004387_1_1556292_1557737 or NZ_CP004387_1_1605592_1607118 or NZ_CP004387_1_773321_771885.
- Succinyl-CoA + Meglutol <-> Succinate + HMG-CoA in the cytosol. succinyl-CoA:3-hydroxy-3-methylglutarate CoA-transferase (EC 2.8.3.13), encoded by NZ_CP004387_1_131901_133043.